alpha-Linolenic acid metabolism in Limosilactobacillus reuteri
Subsystem of Lactobacillus reuteri strain KLR2002 (Tjmoutinho/Lactobacillus), a genome-scale metabolic model of Limosilactobacillus reuteri. It holds 3 reactions and 1 gene.
The model file names no subsystems; reactions are grouped by the subsystem or pathway that their identifiers have in BiGG, VMH, KEGG or MetaCyc, so a group may be only a fragment of its pathway.

- NAD + 3-Hydroxy-OPC8-CoA <-> NADH + H+ + 3-Oxo-OPC8-CoA in the cytosol. rxn07680 (EC 1.1.1.211, 1.1.1.35), encoded by 1598_._296_._peg_._563.
- NAD + 3-Hydroxy-OPC4-CoA <-> NADH + H+ + 3-Oxo-OPC4-CoA in the cytosol. rxn07688 (EC 1.1.1.211, 1.1.1.35), encoded by 1598_._296_._peg_._563.
- NAD + 3-Hydroxy-OPC6-CoA <-> NADH + H+ + 3-Oxo-OPC6-CoA in the cytosol. rxn07684 (EC 1.1.1.211, 1.1.1.35), encoded by 1598_._296_._peg_._563.